One subsystem of model_spneumoniaeR6 (BioSystemsUM/biomeneco), a genome-scale metabolic model of an organism or community that the file does not name: 10 reactions and 10 genes.

reaction | equation | compartment | EC | gene rule | PMID
ATP+Choline=>ADP+Cholinephosphate | ATP + Choline → Choline phosphate + ADP | inlasmic | 2.7.1.32 | pck | -
Glyceronephosphate+NADPH+H+=>sn-Glycerol3-phosphate+NADP+ | H+ + Glycerone phosphate + NADPH → NADP+ + sn-Glycerol 3-phosphate | inlasmic | 1.1.1.94 | spr0218 or gpsA | -
CDP-diacylglycerol+sn-Glycerol3-phosphate=>CMP+Phosphatidylglycerophosphate | CDP-diacylglycerol + sn-Glycerol 3-phosphate → CMP + Phosphatidylglycerophosphate | inlasmic | 2.7.8.5 | pgsA | -
Phosphatidylglycerophosphate+H2O=>Phosphatidylglycerol+Orthophosphate | H2O + Phosphatidylglycerophosphate → Phosphatidylglycerol + Orthophosphate | inlasmic | 3.1.3.27 | spr1189 | -
Phosphatidylglycerol+CDP-diacylglycerol=>Cardiolipin+CMP | CDP-diacylglycerol + Phosphatidylglycerol → CMP + Cardiolipin | inlasmic | - | - | -
2phosphatidylglycerol=>cardiolipin+glycerol | 2 Phosphatidylglycerol → Glycerol + Cardiolipin | inlasmic | - | spr0180 | -
Glyceronephosphate+NADH+H+=>sn-Glycerol3-phosphate+NAD+ | NADH + H+ + Glycerone phosphate → sn-Glycerol 3-phosphate + NAD+ | inlasmic | 1.1.1.8, 1.1.1.94 | spr0218 or gpsA | -
ATP+1,2-Diacyl-sn-glycerol=>ADP+Phosphatidate | 1,2-Diacyl-sn-glycerol + ATP → Phosphatidate + ADP | inlasmic | 2.7.1.107 | dgkA | -
Phosphatidate+H2O=>1,2-Diacyl-sn-glycerol+Orthophosphate | H2O + Phosphatidate → 1,2-Diacyl-sn-glycerol + Orthophosphate | inlasmic | 3.1.3.4, 3.1.3.81 | spr1732 or spr0434 | -
CTP+Phosphatidate=>Diphosphate+CDP-diacylglycerol | CTP + Phosphatidate → CDP-diacylglycerol + Diphosphate | inlasmic | 2.7.7.41 | cdsA | -

Genes: pck, spr0218, gpsA, spr1189, dgkA, spr0180, spr1732, spr0434, pgsA, cdsA

Subsystem: Glycerophospholipid metabolism